One subsystem of 657317.3 (emmamglass/Bacterial_Pathogens_GENRE_Database), a genome-scale metabolic model of Agathobacter rectalis M104/1: 3 reactions and 1 gene.
The model file names no subsystems; reactions are grouped by the subsystem or pathway that their identifiers have in BiGG, VMH, KEGG or MetaCyc, so a group may be only a fragment of its pathway.
Gene identifiers with a prefix, such as rme:Rmet_4943, appear to be sequence matches in KEGG and can belong to other species.

1. 2-phenyl-1,3-propanediol monocarbamate:NAD+ oxidoreductase, EC 1.1.1.1
   2-Phenyl-1,3-propanediol monocarbamate + NAD <=> 3-Carbamoyl-2-phenylpropionaldehyde + NADH + H+  (cytosol)
   Genes: rme:Rmet_4943

2. 4-hydroxy-5-phenyltetrahydro-1,3-oxazin-2-one:NAD+ oxidoreductase, EC 1.1.1.1
   4-Hydroxy-5-phenyltetrahydro-1,3-oxazin-2-one + NAD => 5-Phenyl-1,3-oxazinane-2,4-dione + NADH + H+  (cytosol)
   Genes: rme:Rmet_4943

3. alcophosphamide:NAD+ oxidoreductase, EC 1.1.1.1
   Aldophosphamide + NADH + H+ <=> Alcophosphamide + NAD  (cytosol)
   Genes: rme:Rmet_4943

Subsystem: Drug metabolism - cytochrome P450